A KEGG organism pathway
Organism: Streptococcus pneumoniae A026 (serotype 19F) (Prokaryotes > Bacteria > Bacilli > Streptococcus)
Genes are placed on KEGG's reference pathway by orthology. The organism may not use every step.

Genes
T308_05420: DNA ligase LigA [K01972; EC 6.5.1.2]
T308_10600: DNA helicase [K02314; EC 5.6.2.3]
T308_05190: DNA primase [K02316; EC 2.7.7.101]
T308_00085: DNA polymerase I [K02335; EC 2.7.7.7]
dnaE (T308_06125): DNA polymerase III subunit alpha [K02337; EC 2.7.7.7]
T308_10805: DNA polymerase III subunit beta [K02338; EC 2.7.7.7]
T308_03570: DNA polymerase III subunit delta [K02340; EC 2.7.7.7]
T308_05920: DNA polymerase III subunit delta' [K02341; EC 2.7.7.7]
T308_05650: DNA polymerase III subunit epsilon [K02342; EC 2.7.7.7]
T308_06305: DNA polymerase III subunit gamma\/tau [K02343; EC 2.7.7.7]
T308_05515: ribonuclease HII [K03470; EC 3.1.26.4]
T308_01965: ribonuclease HIII [K03471; EC 3.1.26.4]
T308_01335: DNA polymerase III PolC [K03763; EC 2.7.7.7]

Name of this pathway: DNA replication - Streptococcus pneumoniae A026 (serotype 19F)
KEGG pathway spnn03030
Class: Genetic Information Processing > Replication and repair

A complex network of interacting proteins and enzymes is required for DNA replication. Generally, DNA replication follows a multistep enzymatic pathway. At the DNA replication fork, a DNA helicase (DnaB or MCM complex) precedes the DNA synthetic machinery and unwinds the duplex parental DNA in cooperation with the SSB or RPA. On the leading strand, replication occurs continuously in a 5 to 3 direction, whereas on the lagging strand, DNA replication occurs discontinuously by synthesis and joining of short Okazaki fragments. In prokaryotes, the leading strand replication apparatus consists of a DNA polymerase (pol III core), a sliding clamp (beta), and a clamp loader (gamma delta complex). The DNA primase (DnaG) is needed to form RNA primers. Normally, during replication of the lagging-strand DNA template, an RNA primer is removed either by an RNase H or by the 5 to 3 exonuclease activity of DNA pol I, and the DNA ligase joins the Okazaki fragments. In eukaryotes, three DNA polymerases (alpha, delta, and epsilon) have been identified. DNA primase forms a permanent complex with DNA polymerase alpha. PCNA and RFC function as a clamp and a clamp loader. FEN 1 and RNase H1 remove the RNA from the Okazaki fragments and DNA ligase I joins the DNA.
